One subsystem of 1262691.0 (lanl/friendlyNets), a genome-scale metabolic model of Akkermansia sp. CAG:344: 16 reactions and 13 genes.
The model file names no subsystems; reactions are grouped by the subsystem or pathway that their identifiers have in BiGG, VMH, KEGG or MetaCyc, so a group may be only a fragment of its pathway.

- Dihydrobiopterin + NADH + H+ <-> Tetrahydrobiopterin + NAD in the cytosol. 5,6,7,8-tetrahydrobiopterin:NAD+ oxidoreductase (EC 1.5.1.34, 1.6.99.7), encoded by CDD93415.1 or CDD96208.1.
- NADPH + H+ + Dihydrobiopterin <-> NADP + Tetrahydrobiopterin in the cytosol. 5,6,7,8-tetrahydrobiopterin:NADP+ oxidoreductase (EC 1.5.1.34), encoded by CDD93415.1 or CDD96208.1.
- L-Glutamine + Chorismate <-> L-Glutamate + ADC in the cytosol. chorismate:L-glutamine aminotransferase (EC 2.6.1.85), encoded by CDD95577.1 or CDD95576.1.
- ATP + L-Glutamate + Dihydropteroate -> ADP + Phosphate + H+ + Dihydrofolate in the cytosol. 7,8-dihydropteroate:L-glutamate ligase (ADP-forming) (EC 6.3.2.12, 6.3.2.17), encoded by CDD97474.1 and CDD97474.1.
- ATP + L-Glutamate + Tetrahydrofolate -> THF-L-glutamate + ADP + Phosphate + H+ in the cytosol. Tetrahydrofolate:L-glutamate gamma-ligase (ADP-forming) (EC 6.3.2.17), encoded by CDD97474.1.
- ADC -> Pyruvate + H+ + ABEE in the cytosol. 4-amino-4-deoxychorismate pyruvate-lyase (EC 4.1.3.38), encoded by CDD95578.1.
- ABEE + 2-Amino-4-hydroxy-6-hydroxymethyl-7-8-dihydropteridinediphosphate -> PPi + H+ + Dihydropteroate in the cytosol. 2-amino-4-hydroxy-6-hydroxymethyl-7,8-dihydropteridine-diphosphate:4-aminobenzoate 2-amino-4-hydroxydihydropteridine-6-methenyltransferase (EC 2.5.1.15), encoded by CDD96288.1 or CDD97770.1.
- ABEE + 6-hydroxymethyl dihydropterin <-> H2O + Dihydropteroate in the cytosol. 2-amino-4-hydroxy-6-hydroxymethyl-7,8-dihydropteridine:4-aminobenzoate 2-amino-4-hydroxydihydropteridine-6-methenyltransferase (EC 2.5.1.15), encoded by CDD96288.1 or CDD97770.1.
- H2O + GTP -> Formamidopyrimidine nucleoside triphosphate in the cytosol. GTP 8,9-hydrolase (EC 3.5.4.16), encoded by CDD97850.1.
- Formamidopyrimidine nucleoside triphosphate + H2O <-> 2,5-Diaminopyrimidine nucleoside triphosphate + Formate + H+ in the cytosol. formamidopyrimidine nucleoside triphosphate amidohydrolase (EC 3.5.4.16), encoded by CDD97850.1.
- 2,5-Diaminopyrimidine nucleoside triphosphate <-> 2,5-Diamino-6-(5'-triphosphoryl-3',4'-trihydroxy-2'-oxopentyl)- amino-4-oxopyrimidine in the cytosol. 2,5-Diaminopyrimidine nucleoside triphosphate mutase (EC 3.5.4.16), encoded by CDD97850.1.
- 2,5-Diamino-6-(5'-triphosphoryl-3',4'-trihydroxy-2'-oxopentyl)- amino-4-oxopyrimidine -> 7,8-Dihydroneopterin 3'-triphosphate + H2O in the cytosol. 2-Amino-4-hydroxy-6-(erythro-1,2,3-trihydroxypropyl) dihydropteridine triphosphate hydrolase (EC 3.5.4.16), encoded by CDD97850.1 or CDD98070.1.
- 3 H2O + 7,8-Dihydroneopterin 3'-triphosphate -> 3 Phosphate + 3 H+ + Dihydroneopterin in the cytosol. 2-Amino-4-hydroxy-6-(erythro-1,2,3-trihydroxypropyl) dihydropteridine triphosphate phosphohydrolase (alkaline optimum) (EC 3.1.3.1), encoded by CDD97388.1.
- Dihydroneopterin <-> Glycolaldehyde + 6-hydroxymethyl dihydropterin in the cytosol. 2-amino-4-hydroxy-6-(D-erythro-1,2,3-trihydroxypropyl)-7,8-dihydropteridine glycolaldehyde-lyase (EC 4.1.2.25), encoded by CDD96146.1.
- ATP + 6-hydroxymethyl dihydropterin -> AMP + H+ + 2-Amino-4-hydroxy-6-hydroxymethyl-7-8-dihydropteridinediphosphate in the cytosol. ATP:2-amino-4-hydroxy-6-hydroxymethyl-7,8-dihydropteridine 6'-pyrophosphotransferase (EC 2.7.6.3), encoded by CDD97770.1.
- Base Q + 2 NADP <-> 7-Cyano-7-deazaguanine + 2 NADPH + 3 H+ in the cytosol. 7-aminomethyl-7-carbaguanine:NADP+ oxidoreductase (EC 1.7.1.13), encoded by CDD95722.1.

Genes: CDD96288.1, CDD97770.1, CDD96146.1, CDD97850.1, CDD98070.1, CDD97388.1, CDD93415.1, CDD96208.1, CDD95578.1, CDD95577.1, CDD95576.1, CDD97474.1, CDD95722.1

Subsystem: Folate biosynthesis